Organism: Mus musculus
Category: Metabolite Pathway / Metabolic
Propagated by homology from SMP0035682

Summary
A triglyceride (TG, triacylglycerol, TAG, or triacylglyceride) is an ester derived from glycerol and three fatty acids. Triglycerides are the main constituents of body fat in humans and other animals, as well as vegetable fat. They are also present in the blood to enable the bidirectional transference of adipose fat and blood glucose from the liver, and are a major component of human skin oils (Wikipedia). De novo biosynthesis of triglycerides is also known as the phosphatidic acid pathway, and it is mainly associated with the liver and adipose tissue. All membrane-localized enzymes are coloured dark green in the image. First, dihydroxyacetone phosphate (or glycerone phosphate) from glycolysis is used by the cytosolic enzyme glycerol-3-phosphate dehydrogenase [NAD(+)] to synthesize sn-glycerol 3-phosphate. Second, the mitochondrial outer membrane enzyme glycerol-3-phosphate acyltransferase esterifies an acyl-group to the sn-1 position of sn-glycerol 3-phosphate to form 1-acyl-sn-glycerol 3-phosphate (lysophosphatidic acid or LPA). The next three steps are localized to the endoplasmic reticulum membrane. The enzyme 1-acyl-sn-glycerol-3-phosphate acyltransferase converts LPA into phosphatidic acid (1,2-diacyl-sn-glycerol 3-phosphate) by esterifying an acyl-group to the sn-2 position of the glycerol backbone. Next, magnesium-dependent phosphatidate phosphatase catalyzes the conversion of phosphatidic acid into diacylglycerol. Last, the enzyme diacylglycerol O-acyltransferase synthesizes triacylglycerol from diacylglycerol and a fatty acyl-CoA.

Steps
1. NADH + Dihydroxyacetone phosphate + Hydrogen Ion => NAD + Glycerol 3-phosphate; catalysed by Glycerol-3-phosphate dehydrogenase [NAD(+)], cytoplasmic (Gpd1)
2. Heneicosanoyl-CoA + Glycerol 3-phosphate => Coenzyme A + LPA(21:0/0:0); catalysed by Glycerol-3-phosphate acyltransferase 1, mitochondrial (Gpam)
3. Transport: LPA(21:0/0:0) [Mitochondrial Outer Membrane] => LPA(21:0/0:0) [Endoplasmic Reticulum Membrane]
4. LPA(21:0/0:0) + Isododecanoyl-CoA => Coenzyme A + PA(21:0/i-12:0); catalysed by 1-acyl-sn-glycerol-3-phosphate acyltransferase beta (Agpat2)
5. PA(21:0/i-12:0) + Water => Phosphate + DG(21:0/i-12:0/0:0); catalysed by Phosphatidate phosphatase LPIN1 (Lpin1)
6. Isotetradecanoyl-CoA + DG(21:0/i-12:0/0:0) => Coenzyme A + TG(21:0/i-12:0/i-14:0); catalysed by Diacylglycerol O-acyltransferase 1 (Dgat1)

Linked pathways
Glycolysis via Dihydroxyacetone phosphate

Proteins
Diacylglycerol O-acyltransferase 1 (Dgat1, Q9Z2A7); Glycerol-3-phosphate acyltransferase 1, mitochondrial (Gpam, Q61586); Phosphatidate phosphatase LPIN1 (Lpin1, Q91ZP3); 1-acyl-sn-glycerol-3-phosphate acyltransferase beta (Agpat2, Q8K3K7); Glycerol-3-phosphate dehydrogenase [NAD(+)], cytoplasmic (Gpd1, P13707)

Metabolites
Coenzyme A; DG(21:0/i-12:0/0:0); Dihydroxyacetone phosphate; Glycerol 3-phosphate; Heneicosanoyl-CoA; Hydrogen Ion; Isododecanoyl-CoA; Isotetradecanoyl-CoA; LPA(21:0/0:0); NAD; NADH; PA(21:0/i-12:0); Phosphate; TG(21:0/i-12:0/i-14:0); Water

References
PMID 8944226, PMID 3027100, PMID 3755721, PMID 3015943, PMID 11792863, PMID 11138012, PMID 16141072

Pathway: De Novo Triacylglycerol Biosynthesis TG(21:0/i-12:0/i-14:0) (SMP0102372, PW103412)